Naphthalene degradation in Escherichia coli EC1846
Subsystem of AGORA2 Escherichia coli EC1846, a genome-scale metabolic model of Escherichia coli EC1846, version 2.01. It holds 5 reactions and 3 genes.

1. salicylate,NADH:oxygen oxidoreductase, EC 1.14.13.1
   4-Hydroxymethylsalicylate + 2 H+ + NADH + O2 => 4-Hydroxymethylcatechol + CO2 + H2O + NAD+  (cytosol)
   Genes: WP_000170147.1

2. salicylate,NADH:oxygen oxidoreductase, EC 1.14.13.1
   2 H+ + m-Cresotic acid + NADH + O2 => 4-Methylcatechol + CO2 + H2O + NAD+  (cytosol)
   Genes: WP_000170147.1

3. Spore photoproduct lyase (EC 4.1.99.-)
   2-Methylnaphthalene + Fumarate => Naphthyl-2-methyl-succinic acid  (cytosol)
   Genes: WP_001076997.1

4. Acetyl-CoA:acetoacetyl-CoA transferase, alpha subunit (EC 2.8.3.8), EC 2.8.3.-
   Naphthyl-2-methyl-succinic acid + Succinyl-CoA <=> Naphthyl-2-methyl-succinyl-CoA + Succinate  (cytosol)
   Genes: ECEC1846_RS14895 and ECEC1846_RS14895

5. salicylate,NADH:oxygen oxidoreductase, EC 1.14.13.1
   3-Methylsalicylate + 2 H+ + NADH + O2 => 3-Methylcatechol + CO2 + H2O + NAD+  (cytosol)
   Genes: WP_000170147.1